A KEGG organism pathway
Organism: Lachnospiraceae bacterium oral taxon 500 (Prokaryotes > Bacteria > Clostridia > unclassified Lachnospiraceae)
Genes are placed on KEGG's reference pathway by orthology. The organism may not use every step.

## Reactions
L-Aspartate => 4-Phospho-L-aspartate. ATP + L-Aspartate <=> ADP + 4-Phospho-L-aspartate (R00480, EC 2.7.2.4). Catalysed by aspartate kinase: C3V36_06295, C3V36_08530.
Pyruvate + L-Aspartate 4-semialdehyde => (2S,4S)-4-Hydroxy-2,3,4,5-tetrahydrodipicolinate. L-Aspartate 4-semialdehyde + Pyruvate <=> (2S,4S)-4-Hydroxy-2,3,4,5-tetrahydrodipicolinate + H2O (R10147, EC 4.3.3.7). Catalysed by 4-hydroxy-tetrahydrodipicolinate synthase: C3V36_00510.
(2S,4S)-4-Hydroxy-2,3,4,5-tetrahydrodipicolinate => 2,3,4,5-Tetrahydrodipicolinate. 2,3,4,5-Tetrahydrodipicolinate + NAD+ + H2O <=> (2S,4S)-4-Hydroxy-2,3,4,5-tetrahydrodipicolinate + NADH + H+ (R04198, EC 1.17.1.8). Catalysed by 4-hydroxy-tetrahydrodipicolinate reductase: C3V36_00515.
(2S,4S)-4-Hydroxy-2,3,4,5-tetrahydrodipicolinate => 2,3,4,5-Tetrahydrodipicolinate. 2,3,4,5-Tetrahydrodipicolinate + NADP+ + H2O <=> (2S,4S)-4-Hydroxy-2,3,4,5-tetrahydrodipicolinate + NADPH + H+ (R04199, EC 1.17.1.8). Catalysed by 4-hydroxy-tetrahydrodipicolinate reductase: C3V36_00515.

## Other genes on the map
asd (C3V36_11500): aspartate-semialdehyde dehydrogenase [K00133; EC 1.2.1.11]

This pathway is Monobactam biosynthesis - Lachnospiraceae bacterium oral taxon 500.
KEGG pathway lbw00261
Class: Metabolism > Biosynthesis of other secondary metabolites

Monobactams are beta-lactam antibiotics containing a monocyclic beta-lactam nucleus, which is structurally different from penicillin and cephalosporin core structures with another fused ring. This diagram shows biosynthesis of nocardicin A, a naturally occurring monobactam, via the pentapeptide formed by condensation of L-4-hydroxyphenylglycine (L-pHPG), L-arginine and L-serine. Other naturally occurring monobactams are also shown but the biosynthetic pathway is not yet fully characterized. Sulfazecin and other 3-aminomonobactamic acid derivatives are derived from serine or threonine, and tabtoxinine-beta-lactam is a phytotoxin. Aztreonam, a synthetic monobactam originally isolated as SQ 26,180 from Chromobacterium violaceum, is the first clinically used monobactam.
